TBepi3207 (celawson87/reverseEcology): Phenylalanine, tyrosine and tryptophan biosynthesis
Organism: an organism or community that the file does not name
16 reactions and 15 genes.
The model file names no subsystems; reactions are grouped by the subsystem or pathway that their identifiers have in BiGG, VMH, KEGG or MetaCyc, so a group may be only a fragment of its pathway.

1. Phosphoenolpyruvate:D-erythrose-4-phosphate, EC 2.5.1.54, 4.1.2.15
   H2O + Phosphoenolpyruvate + D-Erythrose4-phosphate → Phosphate + H+ + DAHP  (cytosol)
   Genes: unknown genes and TBepi3207_CDS_303

2. 2-Dehydro-3-deoxy-D-arabino-heptonate 7-phosphate phosphate-lyase, EC 4.2.3.4
   DAHP → Phosphate + H+ + 5-Dehydroquinate  (cytosol)
   Genes: TBepi3207_CDS_1180

3. 3-Dehydroquinate hydro-lyase, EC 4.2.1.10
   5-Dehydroquinate → H2O + 3-Dehydroshikimate  (cytosol)
   Genes: TBepi3207_CDS_1179

4. Shikimate:NADP+ 5-oxidoreductase, EC 1.1.1.25, 1.1.1.282
   NADP + Shikimate ⇌ NADPH + H+ + 3-Dehydroshikimate  (cytosol)
   Genes: TBepi3207_CDS_1186

5. L-arogenate:NAD+ oxidoreductase, EC 1.3.1.43, 1.3.1.79
   NAD + Pretyrosine → NADH + CO2 + L-Tyrosine  (cytosol)
   Genes: TBepi3207_CDS_166

6. 1-(2-Carboxyphenylamino)-1-deoxy-D-ribulose-5-phosphate, EC 4.1.1.48
   H+ + 1-(2-carboxyphenylamino)-1-deoxyribulose 5-phosphate → H2O + CO2 + Indoleglycerol phosphate  (cytosol)
   Genes: TBepi3207_CDS_266

7. (1S,2R)-1-C-(indol-3-yl)glycerol 3-phosphate, EC 4.1.2.8, 4.2.1.20
   Indoleglycerol phosphate ⇌ Glyceraldehyde3-phosphate + indol  (cytosol)
   Genes: TBepi3207_CDS_264 and TBepi3207_CDS_265

8. L-Serine hydro-lyase (adding indoleglycerol-phosphate), EC 4.2.1.122, 4.2.1.20
   L-Serine + indol → H2O + L-Tryptophan  (cytosol)
   Genes: TBepi3207_CDS_264 and TBepi3207_CDS_265

9. L-arogenate:NAD+ oxidoreductase, EC 1.3.1.78, 1.3.1.79
   NADP + Pretyrosine → NADPH + CO2 + L-Tyrosine  (cytosol)
   Genes: TBepi3207_CDS_166

10. Phosphoenolpyruvate:3-phosphoshikimate, EC 2.5.1.19
   Phosphoenolpyruvate + 3-phosphoshikimate ⇌ Phosphate + H+ + 5-O--1-Carboxyvinyl-3-phosphoshikimate  (cytosol)
   Genes: TBepi3207_CDS_248

11. 5-O-(1-Carboxyvinyl)-3-phosphoshikimate phosphate-lyase, EC 4.2.3.5
   5-O--1-Carboxyvinyl-3-phosphoshikimate → Phosphate + H+ + Chorismate  (cytosol)
   Genes: TBepi3207_CDS_1182

12. Chorismate pyruvate-lyase (amino-accepting), EC 4.1.3.27
   NH3 + Chorismate → H2O + Pyruvate + H+ + Anthranilate  (cytosol)
   Genes: TBepi3207_CDS_1156 and TBepi3207_CDS_268

13. N-(5-Phospho-D-ribosyl)anthranilate:pyrophosphate, EC 2.4.2.18
   Anthranilate + PRPP → PPi + N-5-phosphoribosyl-anthranilate  (cytosol)
   Genes: TBepi3207_CDS_67

14. Chorismate pyruvate-lyase (amino-accepting), EC 4.1.3.27
   L-Glutamine + Chorismate → Pyruvate + L-Glutamate + H+ + Anthranilate  (cytosol)
   Genes: TBepi3207_CDS_1156 and TBepi3207_CDS_268

15. Chorismate pyruvatemutase, EC 5.4.99.5
   Chorismate → Prephenate  (cytosol)
   Genes: TBepi3207_CDS_167

16. Prephenate hydro-lyase (decarboxylating), EC 4.2.1.51, 4.2.1.91
   H+ + Prephenate → H2O + CO2 + Phenylpyruvate  (cytosol)
   Genes: TBepi3207_CDS_1153